One subsystem of Brevundimonas-naejangsanensis (paromita98/RECONSTRUCTION-OF-GENOME-SCALE-METABOLIC-MODEL), a genome-scale metabolic model of Brevundimonas naejangsanensis: 5 reactions and 4 genes.

reaction | equation | compartment | EC | gene rule | PMID
hydrogen-carbonate:L-glutamine amido-ligase (ADP-forming, carbamate-phosphorylating) | H2O + 2 ATP + H2CO3 + L-Glutamine => Phosphate + 2 H+ + 2 ADP + Carbamoylphosphate + L-Glutamate | cytosol | 6.3.5.5, 2.7.2.9 | NZ_CP032707_1_1582541_1579290 and NZ_CP032707_1_1585996_1587114 | -
Carbamoyl-phosphate:L-ornithine carbamoyltransferase | Carbamoylphosphate + Ornithine => Phosphate + H+ + Citrulline | cytosol | 2.1.3.3 | - | -
L-Citrulline:L-aspartate ligase (AMP-forming) | ATP + L-Aspartate + Citrulline => PPi + 2 H+ + AMP + L-Argininosuccinate | cytosol | 6.3.4.5 | NZ_CP032707_1_1149518_1148304 | -
2-(Nomega-L-arginino)succinate arginine-lyase (fumarate-forming) | L-Argininosuccinate <=> Fumarate + L-Arginine | cytosol | 4.3.2.1 | NZ_CP032707_1_1429315_1427930 | -
rxn07456 | NH3 + 2 ATP + H2CO3 => Phosphate + 2 H+ + 2 ADP + Carbamoylphosphate | cytosol | 6.3.5.5, 2.7.2.9 | NZ_CP032707_1_1582541_1579290 and NZ_CP032707_1_1585996_1587114 | -

Genes: NZ_CP032707_1_1582541_1579290, NZ_CP032707_1_1585996_1587114, NZ_CP032707_1_1429315_1427930, NZ_CP032707_1_1149518_1148304

Subsystem: L-arginine biosynthesis IV (archaebacteria)